Pathway: Microbial metabolism in diverse environments - Amphritea japonica (part 1 of 2)
KEGG pathway ajp01120
Organism: Amphritea japonica (Prokaryotes > Bacteria > other Gammaproteobacteria > Amphritea)
Genes are placed on KEGG's reference pathway by orthology. The organism may not use every step.
Class: Pathway map

[Catechol meta-cleavage, catechol => acetyl-CoA / 4-methylcatechol => propanoyl-CoA (module M00569, complete in this genome)]
1. Catechol <=> 2-Hydroxymuconate semialdehyde. Catechol + Oxygen <=> 2-Hydroxymuconate semialdehyde (R00816, EC 1.13.11.2). Catalysed by catechol 2,3-dioxygenase: dmpB (AMJAP_3001).
2. 2-Hydroxymuconate semialdehyde <=> 2-Hydroxymuconate. 2-Hydroxymuconate semialdehyde + NAD+ + H2O <=> 2-Hydroxymuconate + NADH + H+ (R02762, EC 1.2.1.85). Catalysed by aminomuconate-semialdehyde/2-hydroxymuconate-6-semialdehyde dehydrogenase: dmpC (AMJAP_3000).
3. 2-Hydroxymuconate <=> gamma-Oxalocrotonate (R03966, EC 5.3.2.6). Catalysed by 4-oxalocrotonate tautomerase: AMJAP_2994.
4. gamma-Oxalocrotonate <=> 2-Hydroxy-2,4-pentadienoate. gamma-Oxalocrotonate <=> 2-Hydroxy-2,4-pentadienoate + CO2 (R02602, EC 4.1.1.77). Catalysed by 2-oxo-3-hexenedioate decarboxylase: AMJAP_2996.
5. 2-Hydroxy-2,4-pentadienoate <=> 4-Hydroxy-2-oxopentanoate. 2-Hydroxy-2,4-pentadienoate + H2O <=> 4-Hydroxy-2-oxopentanoate (R02601, EC 4.2.1.80). Catalysed by 2-keto-4-pentenoate hydratase: AMJAP_1251; 2-oxopent-4-enoate/cis-2-oxohex-4-enoate hydratase: mhpD (AMJAP_2999).
6. 4-Hydroxy-2-oxopentanoate <=> Pyruvate + Acetaldehyde. Acetaldehyde + Pyruvate <=> 4-Hydroxy-2-oxopentanoate (R00750, EC 4.1.3.39). Catalysed by 4-hydroxy-2-oxovalerate/4-hydroxy-2-oxohexanoate aldolase: AMJAP_2526, AMJAP_2997.
7. Acetaldehyde <=> Acetyl-CoA. Acetaldehyde + CoA + NAD+ <=> Acetyl-CoA + NADH + H+ (R00228, EC 1.2.1.10). Catalysed by acetaldehyde/propanal dehydrogenase: AMJAP_2525, AMJAP_2998.
8. New starting compound: 4-Methylcatechol <=> 2-Hydroxy-5-methyl-cis,cis-muconic semialdehyde. 4-Methylcatechol + Oxygen <=> 2-Hydroxy-5-methyl-cis,cis-muconic semialdehyde (R05295, EC 1.13.11.2). Catalysed by catechol 2,3-dioxygenase: dmpB.
9. 2-Hydroxy-5-methyl-cis,cis-muconic semialdehyde <=> 2-Hydroxy-5-methyl-cis,cis-muconate. 2-Hydroxy-5-methyl-cis,cis-muconic semialdehyde + NAD+ + H2O <=> 2-Hydroxy-5-methyl-cis,cis-muconate + NADH + H+ (R05353, EC 1.2.1.85). Catalysed by aminomuconate-semialdehyde/2-hydroxymuconate-6-semialdehyde dehydrogenase: dmpC.
10. 2-Hydroxy-5-methyl-cis,cis-muconate <=> 2-Oxo-5-methyl-cis-muconate (R05389, EC 5.3.2.6). Catalysed by 4-oxalocrotonate tautomerase: AMJAP_2994.
11. 2-Oxo-5-methyl-cis-muconate <=> 2-Hydroxy-cis-hex-2,4-dienoate. 2-Oxo-5-methyl-cis-muconate <=> 2-Hydroxy-cis-hex-2,4-dienoate + CO2 (R05374, EC 4.1.1.77). Catalysed by 2-oxo-3-hexenedioate decarboxylase: AMJAP_2996.
12. 2-Hydroxy-cis-hex-2,4-dienoate <=> 4-Hydroxy-2-oxohexanoic acid. 2-Hydroxy-cis-hex-2,4-dienoate + H2O <=> 4-Hydroxy-2-oxohexanoic acid (R05864, EC 4.2.1.132). Catalysed by 2-oxopent-4-enoate/cis-2-oxohex-4-enoate hydratase: mhpD.
13. 4-Hydroxy-2-oxohexanoic acid <=> Pyruvate + Propanal. Propanal + Pyruvate <=> 4-Hydroxy-2-oxohexanoic acid (R05298, EC 4.1.3.43). Catalysed by 4-hydroxy-2-oxovalerate/4-hydroxy-2-oxohexanoate aldolase: AMJAP_2526, AMJAP_2997.
14. Propanal <=> Propanoyl-CoA. Propanal + NAD+ + CoA <=> Propanoyl-CoA + NADH + H+ (R09097, EC 1.2.1.87). Catalysed by acetaldehyde/propanal dehydrogenase: AMJAP_2525, AMJAP_2998.

[Methylcitrate cycle (module M00982, complete in this genome)]
1. Oxaloacetate + Propanoyl-CoA <=> 2-Methylcitrate. 2-Methylcitrate + CoA <=> Propanoyl-CoA + Oxaloacetate + H2O (R00931, EC 2.3.3.5). Catalysed by 2-methylcitrate synthase: prpC (AMJAP_1737).
2. 2-Methylcitrate <=> 2-Methyl-trans-aconitate. 2-Methylcitrate <=> 2-Methyl-trans-aconitate + H2O (R11263, EC 4.2.1.117). Catalysed by 2-methylcitrate dehydratase (2-methyl-trans-aconitate forming): AMJAP_1736.
3. 2-Methyl-trans-aconitate <=> (Z)-But-2-ene-1,2,3-tricarboxylate (R11264, EC 5.3.3.-). Catalysed by 2-methylaconitate isomerase: AMJAP_1735.
4. (Z)-But-2-ene-1,2,3-tricarboxylate <=> (2S,3R)-3-Hydroxybutane-1,2,3-tricarboxylate. (2S,3R)-3-Hydroxybutane-1,2,3-tricarboxylate <=> (Z)-But-2-ene-1,2,3-tricarboxylate + H2O (R04425, EC 4.2.1.99). Catalysed by aconitate hydratase 2 / 2-methylisocitrate dehydratase: acnB (AMJAP_1771).
5. (2S,3R)-3-Hydroxybutane-1,2,3-tricarboxylate <=> Succinate. (2S,3R)-3-Hydroxybutane-1,2,3-tricarboxylate <=> Pyruvate + Succinate (R00409, EC 4.1.3.30). Catalysed by isocitrate/methylisocitrate lyase: AMJAP_1708, AMJAP_1710; methylisocitrate lyase: prpB (AMJAP_1738).
6. Succinate <=> Fumarate. Quinone + Succinate <=> Hydroquinone + Fumarate (R02164, EC 1.3.5.1). Catalysed by succinate dehydrogenase flavoprotein subunit: sdhA (AMJAP_1381); succinate dehydrogenase iron-sulfur subunit: sdhB (AMJAP_1382); succinate dehydrogenase cytochrome b subunit: sdhC (AMJAP_1379); succinate dehydrogenase membrane anchor subunit: sdhD (AMJAP_1380).
7. Fumarate <=> (S)-Malate. (S)-Malate <=> Fumarate + H2O (R01082, EC 4.2.1.2). Catalysed by fumarate hydratase, class I: fumA (AMJAP_2653).
8. (S)-Malate <=> Oxaloacetate. (S)-Malate + NAD+ <=> Oxaloacetate + NADH + H+ (R00342, EC 1.1.1.37). Catalysed by malate dehydrogenase: mdh (AMJAP_1623). Alternatively: (S)-Malate + Quinone <=> Oxaloacetate + Hydroquinone (R00361, EC 1.1.5.4). Catalysed by malate dehydrogenase (quinone): mqo (AMJAP_2000).

[Ectoine biosynthesis, aspartate => ectoine (module M00033, complete in this genome)]
1. L-Aspartate <=> 4-Phospho-L-aspartate. ATP + L-Aspartate <=> ADP + 4-Phospho-L-aspartate (R00480, EC 2.7.2.4). Catalysed by aspartate kinase: lysC (AMJAP_0526).
2. 4-Phospho-L-aspartate <=> L-Aspartate 4-semialdehyde. L-Aspartate 4-semialdehyde + Orthophosphate + NADP+ <=> 4-Phospho-L-aspartate + NADPH + H+ (R02291, EC 1.2.1.11). Catalysed by aspartate-semialdehyde dehydrogenase: asd (AMJAP_1796).
3. L-Aspartate 4-semialdehyde <=> L-2,4-Diaminobutanoate. L-Glutamate + L-Aspartate 4-semialdehyde <=> 2-Oxoglutarate + L-2,4-Diaminobutanoate (R06977, EC 2.6.1.76). Catalysed by diaminobutyrate-2-oxoglutarate transaminase: ectB (AMJAP_2298).
4. L-2,4-Diaminobutanoate <=> N(gamma)-Acetyldiaminobutyrate. L-2,4-Diaminobutanoate + Acetyl-CoA <=> N(gamma)-Acetyldiaminobutyrate + CoA (R06978, EC 2.3.1.178). Catalysed by L-2,4-diaminobutyric acid acetyltransferase: ectA (AMJAP_2299).
5. N(gamma)-Acetyldiaminobutyrate <=> Ectoine. N(gamma)-Acetyldiaminobutyrate <=> H2O + Ectoine (R06979, EC 4.2.1.108). Catalysed by L-ectoine synthase: ectC (AMJAP_2297).

[Pentose phosphate pathway, non-oxidative phase, fructose-6P => ribose-5P (module M00007, complete in this genome)]
1. D-Fructose 6-phosphate + D-Glyceraldehyde 3-phosphate <=> D-Erythrose 4-phosphate + D-Xylulose 5-phosphate (R01067, EC 2.2.1.1). Catalysed by transketolase: tktA (AMJAP_0255).
2. D-Erythrose 4-phosphate + D-Fructose 6-phosphate <=> Sedoheptulose 7-phosphate + D-Glyceraldehyde 3-phosphate. Sedoheptulose 7-phosphate + D-Glyceraldehyde 3-phosphate <=> D-Erythrose 4-phosphate + D-Fructose 6-phosphate (R08575, EC 2.2.1.2). Catalysed by transaldolase: talA (AMJAP_2242).
3. Sedoheptulose 7-phosphate + D-Glyceraldehyde 3-phosphate <=> D-Ribose 5-phosphate + D-Xylulose 5-phosphate (R01641, EC 2.2.1.1). Catalysed by transketolase: tktA.
4. D-Xylulose 5-phosphate <=> D-Ribulose 5-phosphate. D-Ribulose 5-phosphate <=> D-Xylulose 5-phosphate (R01529, EC 5.1.3.1). Catalysed by ribulose-phosphate 3-epimerase: rpe (AMJAP_0654).
5. D-Ribulose 5-phosphate <=> D-Ribose 5-phosphate. D-Ribose 5-phosphate <=> D-Ribulose 5-phosphate (R01056, EC 5.3.1.6). Catalysed by ribose 5-phosphate isomerase A: rpiA (AMJAP_3263).

[Homoprotocatechuate degradation, homoprotocatechuate => 2-oxohept-3-enedioate (module M00533, complete in this genome)]
1. 3,4-Dihydroxyphenylacetate <=> 2-Hydroxy-5-carboxymethylmuconate semialdehyde. 3,4-Dihydroxyphenylacetate + Oxygen <=> 2-Hydroxy-5-carboxymethylmuconate semialdehyde (R03303, EC 1.13.11.15). Catalysed by 3,4-dihydroxyphenylacetate 2,3-dioxygenase: AMJAP_1973, AMJAP_2574, AMJAP_2713.
2. 2-Hydroxy-5-carboxymethylmuconate semialdehyde <=> 5-Carboxymethyl-2-hydroxymuconate. 2-Hydroxy-5-carboxymethylmuconate semialdehyde + NAD+ + H2O <=> 5-Carboxymethyl-2-hydroxymuconate + NADH + H+ (R04418, EC 1.1.1.312, 1.2.1.60). Catalysed by 5-carboxymethyl-2-hydroxymuconic-semialdehyde dehydrogenase: hpaE (AMJAP_1983); 2-hydroxy-4-carboxymuconate semialdehyde hemiacetal dehydrogenase: ligC (AMJAP_1190).
3. 5-Carboxymethyl-2-hydroxymuconate <=> 5-Carboxy-2-oxohept-3-enedioate (R04379, EC 5.3.3.10). Catalysed by 5-carboxymethyl-2-hydroxymuconate isomerase: AMJAP_1982, AMJAP_2319.
4. 5-Carboxy-2-oxohept-3-enedioate <=> 2-Hydroxyhepta-2,4-dienedioate. 5-Carboxy-2-oxohept-3-enedioate <=> 2-Hydroxyhepta-2,4-dienedioate + CO2 (R04380, EC 4.1.1.68). Catalysed by 5-oxopent-3-ene-1,2,5-tricarboxylate decarboxylase / 2-hydroxyhepta-2,4-diene-1,7-dioate isomerase: AMJAP_1984, AMJAP_1985.
5. 2-Hydroxyhepta-2,4-dienedioate <=> 2-Oxohept-3-enedioate. 2-Oxohept-3-enedioate <=> 2-Hydroxyhepta-2,4-dienedioate (R04134, EC 5.3.3.-). Catalysed by 5-oxopent-3-ene-1,2,5-tricarboxylate decarboxylase / 2-hydroxyhepta-2,4-diene-1,7-dioate isomerase: AMJAP_1984, AMJAP_1985.

[Dissimilatory nitrate reduction, nitrate => ammonia (module M00530, complete in this genome)]
1. Nitrate <=> Nitrite. Nitrite + Acceptor + H2O <=> Nitrate + Reduced acceptor (R00798, EC 1.7.99.-). Catalysed by nitrate reductase / nitrite oxidoreductase, alpha subunit: narG (AMJAP_2468); nitrate reductase / nitrite oxidoreductase, beta subunit: narH (AMJAP_2467); assimilatory nitrate reductase catalytic subunit: nasA (AMJAP_2238); nitrate reductase gamma subunit: narI (AMJAP_2465). Alternatively: Nitrate + Hydroquinone <=> Nitrite + Quinone + H2O (R09497, EC 1.7.5.1). Catalysed by nitrate reductase / nitrite oxidoreductase, alpha subunit: narG; nitrate reductase / nitrite oxidoreductase, beta subunit: narH; nitrate reductase gamma subunit: narI.
2. Nitrite <=> Ammonia. Ammonia + 3 NAD+ + 2 H2O <=> Nitrite + 3 NADH + 3 H+ (R00787, EC 1.7.1.15, 1.7.1.4). Catalysed by nitrite reductase (NADH) large subunit: AMJAP_2236; nitrite reductase (NADH) small subunit: nirD (AMJAP_2237); nitrite reductase [NAD(P)H] large subunit: AMJAP_2235.

[Benzene degradation, benzene => catechol (module M00548, complete in this genome)]
1. Benzene <=> Phenol. Benzene + Oxygen + NADH + H+ <=> Phenol + NAD+ + H2O (R10042, EC 1.14.13.244). Catalysed by phenol/toluene 2-monooxygenase (NADH) P3/A3: dmpN (AMJAP_3008); phenol/toluene 2-monooxygenase (NADH) P1/A1: dmpL (AMJAP_3010); phenol/toluene 2-monooxygenase (NADH) P2/A2: dmpM (AMJAP_3009); phenol/toluene 2-monooxygenase (NADH) P4/A4: dmpO (AMJAP_3007); phenol/toluene 2-monooxygenase (NADH) P5/A5: dmpP (AMJAP_3006); phenol/toluene 2-monooxygenase (NADH) P0/A0: dmpK (AMJAP_3011).
2. Phenol <=> Catechol. Phenol + Oxygen + NADH + H+ <=> Catechol + NAD+ + H2O (R10043, EC 1.14.13.244). Catalysed by phenol/toluene 2-monooxygenase (NADH) P3/A3: dmpN; phenol/toluene 2-monooxygenase (NADH) P1/A1: dmpL; phenol/toluene 2-monooxygenase (NADH) P2/A2: dmpM; phenol/toluene 2-monooxygenase (NADH) P4/A4: dmpO; phenol/toluene 2-monooxygenase (NADH) P5/A5: dmpP; phenol/toluene 2-monooxygenase (NADH) P0/A0: dmpK.

[Phosphate acetyltransferase-acetate kinase pathway, acetyl-CoA => acetate (module M00579, complete in this genome)]
1. Acetyl-CoA <=> Acetyl phosphate. Acetyl-CoA + Orthophosphate <=> CoA + Acetyl phosphate (R00230, EC 2.3.1.8). Catalysed by phosphate acetyltransferase: AMJAP_2760; phosphate acetyltransferase: AMJAP_2149.
2. Acetyl phosphate <=> Acetate. ATP + Acetate <=> ADP + Acetyl phosphate (R00315, EC 2.7.2.1). Catalysed by acetate kinase: ackA (AMJAP_2761).

[Reductive citrate cycle (Arnon-Buchanan cycle) (module M00173, partly present)]
1. Acetyl-CoA <=> Pyruvate. 2 Reduced ferredoxin + Acetyl-CoA + CO2 + 2 H+ <=> 2 Oxidized ferredoxin + Pyruvate + CoA (R01196, EC 1.2.7.1). Catalysed by pyruvate-ferredoxin/flavodoxin oxidoreductase: nifJ (AMJAP_1720). Alternatively: Pyruvate + CoA + Oxidized flavodoxin <=> Acetyl-CoA + CO2 + Reduced flavodoxin (R10866, EC 1.2.8.1). Catalysed by pyruvate-ferredoxin/flavodoxin oxidoreductase: nifJ.
2. Pyruvate <=> Phosphoenolpyruvate. ATP + Pyruvate + H2O <=> AMP + Phosphoenolpyruvate + Orthophosphate (R00199, EC 2.7.9.2). Catalysed by pyruvate, water dikinase: pps (AMJAP_1577).
3. Phosphoenolpyruvate <=> Oxaloacetate. Orthophosphate + Oxaloacetate <=> H2O + Phosphoenolpyruvate + CO2 (R00345, EC 4.1.1.31). Catalysed by phosphoenolpyruvate carboxylase: ppc (AMJAP_2771).
4. Oxaloacetate <=> (S)-Malate. Reaction R00342 (mdh), as in step 8 of module M00982.
5. (S)-Malate <=> Fumarate. Reaction R01082 (fumA), as in step 7 of module M00982.
6. Fumarate <=> Succinate. Reaction R02164 (sdhA, sdhB, sdhC, sdhD), as in step 6 of module M00982.
7. Succinate <=> Succinyl-CoA. ATP + Succinate + CoA <=> ADP + Orthophosphate + Succinyl-CoA (R00405, EC 6.2.1.5). Catalysed by succinyl-CoA synthetase alpha subunit: sucD (AMJAP_1387); succinyl-CoA synthetase beta subunit: sucC (AMJAP_1386).
8. Succinyl-CoA <=> 2-Oxoglutarate. Reaction R01197. No gene is listed for this step.
9. 2-Oxoglutarate <=> Isocitrate. Isocitrate + NADP+ <=> 2-Oxoglutarate + CO2 + NADPH + H+ (R00267, EC 1.1.1.42). Catalysed by isocitrate dehydrogenase: icd (AMJAP_1762).
10. Isocitrate <=> cis-Aconitate. Isocitrate <=> cis-Aconitate + H2O (R01900, EC 4.2.1.3). Catalysed by aconitate hydratase: AMJAP_1772; aconitate hydratase 2 / 2-methylisocitrate dehydratase: acnB.
11. cis-Aconitate <=> Citrate. Citrate <=> cis-Aconitate + H2O (R01325, EC 4.2.1.3). Catalysed by aconitate hydratase: AMJAP_1772; aconitate hydratase 2 / 2-methylisocitrate dehydratase: acnB.
12. Citrate <=> (3S)-Citryl-CoA. Reaction R01322. No gene is listed for this step.
13. (3S)-Citryl-CoA <=> Oxaloacetate + Acetyl-CoA. Reaction R00354. No gene is listed for this step.

[Reductive pentose phosphate cycle (Calvin cycle) (module M00165, partly present)]
1. CO2 + D-Ribulose 1,5-bisphosphate <=> 3-Phospho-D-glycerate. Reaction R00024. No gene is listed for this step.
2. 3-Phospho-D-glycerate <=> 3-Phospho-D-glyceroyl phosphate. ATP + 3-Phospho-D-glycerate <=> ADP + 3-Phospho-D-glyceroyl phosphate (R01512, EC 2.7.2.3). Catalysed by phosphoglycerate kinase: pgk (AMJAP_0257).
3. 3-Phospho-D-glyceroyl phosphate <=> D-Glyceraldehyde 3-phosphate. D-Glyceraldehyde 3-phosphate + Orthophosphate + NAD+ <=> 3-Phospho-D-glyceroyl phosphate + NADH + H+ (R01061, EC 1.2.1.12). Catalysed by glyceraldehyde 3-phosphate dehydrogenase (phosphorylating): AMJAP_1483, AMJAP_1643.
4. D-Glyceraldehyde 3-phosphate <=> Glycerone phosphate (R01015, EC 5.3.1.1). Catalysed by triosephosphate isomerase (TIM): tpiA (AMJAP_3120).
5. D-Glyceraldehyde 3-phosphate + Glycerone phosphate <=> D-Fructose 1,6-bisphosphate. D-Fructose 1,6-bisphosphate <=> Glycerone phosphate + D-Glyceraldehyde 3-phosphate (R01068, EC 4.1.2.13). Catalysed by fructose-bisphosphate aldolase, class II: fbaA (AMJAP_0258).
6. D-Fructose 1,6-bisphosphate <=> D-Fructose 6-phosphate. D-Fructose 1,6-bisphosphate + H2O <=> D-Fructose 6-phosphate + Orthophosphate (R00762, EC 3.1.3.11). Catalysed by fructose-1,6-bisphosphatase I: fbp (AMJAP_2725).
7. D-Fructose 6-phosphate + D-Glyceraldehyde 3-phosphate <=> D-Erythrose 4-phosphate + D-Xylulose 5-phosphate. Reaction R01067 (tktA), as in step 1 of module M00007.
8. D-Erythrose 4-phosphate + Glycerone phosphate <=> Sedoheptulose 1,7-bisphosphate. Sedoheptulose 1,7-bisphosphate <=> Glycerone phosphate + D-Erythrose 4-phosphate (R01829, EC 4.1.2.13). Catalysed by fructose-bisphosphate aldolase, class II: fbaA.
9. From the product of step 7: D-Erythrose 4-phosphate + D-Fructose 6-phosphate <=> Sedoheptulose 7-phosphate + D-Glyceraldehyde 3-phosphate. Reaction R08575 (talA), as in step 2 of module M00007.
10. From the product of step 8: Sedoheptulose 1,7-bisphosphate <=> Sedoheptulose 7-phosphate. Reaction R01845. No gene is listed for this step.
11. Sedoheptulose 7-phosphate + D-Glyceraldehyde 3-phosphate <=> D-Ribose 5-phosphate + D-Xylulose 5-phosphate. Reaction R01641 (tktA), as in step 3 of module M00007.
12. D-Ribose 5-phosphate <=> D-Ribulose 5-phosphate. Reaction R01056 (rpiA), as in step 5 of module M00007.
13. From the product of step 11: D-Xylulose 5-phosphate <=> D-Ribulose 5-phosphate. Reaction R01529 (rpe), as in step 4 of module M00007.
14. D-Ribulose 5-phosphate <=> D-Ribulose 1,5-bisphosphate. Reaction R01523. No gene is listed for this step.

[Phenylacetate degradation, phenylaxetate => acetyl-CoA/succinyl-CoA (module M00878, partly present)]
1. Phenylacetic acid <=> Phenylacetyl-CoA. ATP + Phenylacetic acid + CoA <=> AMP + Diphosphate + Phenylacetyl-CoA (R02539, EC 6.2.1.30). Catalysed by phenylacetate-CoA ligase: paaK (AMJAP_2211).
2. Phenylacetyl-CoA <=> 2-(1,2-Epoxy-1,2-dihydrophenyl)acetyl-CoA. Phenylacetyl-CoA + Oxygen + NADPH + H+ <=> 2-(1,2-Epoxy-1,2-dihydrophenyl)acetyl-CoA + H2O + NADP+ (R09838, EC 1.14.13.149). Catalysed by ring-1,2-phenylacetyl-CoA epoxidase subunit PaaA: paaA (AMJAP_2212); ring-1,2-phenylacetyl-CoA epoxidase subunit PaaB: paaB (AMJAP_2213); ring-1,2-phenylacetyl-CoA epoxidase subunit PaaC: paaC (AMJAP_2214); ring-1,2-phenylacetyl-CoA epoxidase subunit PaaD: paaD (AMJAP_2215); ring-1,2-phenylacetyl-CoA epoxidase subunit PaaE: paaE (AMJAP_2216).
3. 2-(1,2-Epoxy-1,2-dihydrophenyl)acetyl-CoA <=> 2-Oxepin-2(3H)-ylideneacetyl-CoA (R09837, EC 5.3.3.18). Catalysed by 2-(1,2-epoxy-1,2-dihydrophenyl)acetyl-CoA isomerase: AMJAP_2207, AMJAP_2533.
4. 2-Oxepin-2(3H)-ylideneacetyl-CoA <=> 3-Oxo-5,6-dehydrosuberyl-CoA semialdehyde. 2-Oxepin-2(3H)-ylideneacetyl-CoA + H2O <=> 3-Oxo-5,6-dehydrosuberyl-CoA semialdehyde (R09836, EC 3.3.2.12). Catalysed by oxepin-CoA hydrolase / 3-oxo-5,6-dehydrosuberyl-CoA semialdehyde dehydrogenase: paaZ (AMJAP_2217).
5. 3-Oxo-5,6-dehydrosuberyl-CoA semialdehyde <=> 3-Oxo-5,6-dehydrosuberyl-CoA. 3-Oxo-5,6-dehydrosuberyl-CoA semialdehyde + NADP+ + H2O <=> 3-Oxo-5,6-dehydrosuberyl-CoA + NADPH + H+ (R09820, EC 1.2.1.91). Catalysed by oxepin-CoA hydrolase / 3-oxo-5,6-dehydrosuberyl-CoA semialdehyde dehydrogenase: paaZ.
6. 3-Oxo-5,6-dehydrosuberyl-CoA <=> 5-Carboxy-2-pentenoyl-CoA. 3-Oxo-5,6-dehydrosuberyl-CoA + CoA <=> 5-Carboxy-2-pentenoyl-CoA + Acetyl-CoA (R09839, EC 2.3.1.223). Catalysed by 2-(1,2-epoxy-1,2-dihydrophenyl)acetyl-CoA isomerase: AMJAP_2207, AMJAP_2533.
7. 5-Carboxy-2-pentenoyl-CoA <=> (3S)-3-Hydroxyadipyl-CoA. 5-Carboxy-2-pentenoyl-CoA + H2O <=> (3S)-3-Hydroxyadipyl-CoA (R06942, EC 4.2.1.17). Catalysed by enoyl-CoA hydratase: paaF (AMJAP_2206); 3-hydroxyacyl-CoA dehydrogenase / enoyl-CoA hydratase / 3-hydroxybutyryl-CoA epimerase / enoyl-CoA isomerase: AMJAP_2532, AMJAP_2913.
8. (3S)-3-Hydroxyadipyl-CoA <=> 3-Oxoadipyl-CoA. (3S)-3-Hydroxyadipyl-CoA + NAD+ <=> 3-Oxoadipyl-CoA + NADH + H+ (R06941, EC 1.1.1.157, 1.1.1.35). Catalysed by 3-hydroxybutyryl-CoA dehydrogenase: AMJAP_2208, AMJAP_2735; 3-hydroxyacyl-CoA dehydrogenase / enoyl-CoA hydratase / 3-hydroxybutyryl-CoA epimerase / enoyl-CoA isomerase: AMJAP_2532, AMJAP_2913.
9. 3-Oxoadipyl-CoA <=> Succinyl-CoA. Succinyl-CoA + Acetyl-CoA <=> CoA + 3-Oxoadipyl-CoA (R00829, EC 2.3.1.16, 2.3.1.174). Catalysed by acetyl-CoA acyltransferase: fadA (AMJAP_2912); 3-oxoadipyl-CoA thiolase: paaJ (AMJAP_2210).

[Pentose phosphate pathway (Pentose phosphate cycle) (module M00004, partly present)]
1. beta-D-Glucose 6-phosphate <=> D-Glucono-1,5-lactone 6-phosphate. Reaction R02736 or R10907. No gene is listed for this step.
2. D-Glucono-1,5-lactone 6-phosphate <=> 6-Phospho-D-gluconate. Reaction R02035. No gene is listed for this step.
3. 6-Phospho-D-gluconate <=> D-Ribulose 5-phosphate. Reaction R01528 or R10221. No gene is listed for this step.
4. D-Ribulose 5-phosphate <=> D-Xylulose 5-phosphate. Reaction R01529 (rpe), as in step 4 of module M00007.
5. From the product of step 3: D-Ribulose 5-phosphate <=> D-Ribose 5-phosphate. Reaction R01056 (rpiA), as in step 5 of module M00007.
6. D-Ribose 5-phosphate + D-Xylulose 5-phosphate <=> Sedoheptulose 7-phosphate + D-Glyceraldehyde 3-phosphate. Reaction R01641 (tktA), as in step 3 of module M00007.
7. Sedoheptulose 7-phosphate + D-Glyceraldehyde 3-phosphate <=> D-Erythrose 4-phosphate + D-Fructose 6-phosphate. Reaction R08575 (talA), as in step 2 of module M00007.
8. D-Erythrose 4-phosphate + D-Xylulose 5-phosphate <=> D-Fructose 6-phosphate + D-Glyceraldehyde 3-phosphate. Reaction R01067 (tktA), as in step 1 of module M00007.
9. D-Fructose 6-phosphate <=> alpha-D-Glucose 6-phosphate. alpha-D-Glucose 6-phosphate <=> D-Fructose 6-phosphate (R13199, EC 5.3.1.9). Catalysed by glucose-6-phosphate isomerase: pgi (AMJAP_0872).
10. alpha-D-Glucose 6-phosphate <=> beta-D-Glucose 6-phosphate (R02739, EC 5.3.1.9). Catalysed by glucose-6-phosphate isomerase: pgi.

[Formaldehyde assimilation, serine pathway (module M00346, partly present)]
1. Glycine <=> L-Serine. 5,10-Methylenetetrahydrofolate + Glycine + H2O <=> Tetrahydrofolate + L-Serine (R00945, EC 2.1.2.1). Catalysed by glycine hydroxymethyltransferase: AMJAP_0314, AMJAP_2288, AMJAP_2411.
2. L-Serine <=> Hydroxypyruvate. L-Serine + Glyoxylate <=> Hydroxypyruvate + Glycine (R00588, EC 2.6.1.45). Catalysed by alanine-glyoxylate transaminase / serine-glyoxylate transaminase / serine-pyruvate transaminase: AMJAP_1636.
3. Hydroxypyruvate <=> D-Glycerate. D-Glycerate + NAD+ <=> Hydroxypyruvate + NADH + H+ (R01388, EC 1.1.1.29). Catalysed by glycerate dehydrogenase: hprA (AMJAP_1448).
4. D-Glycerate <=> 2-Phospho-D-glycerate. Reaction R08572. No gene is listed for this step.
5. 2-Phospho-D-glycerate <=> Phosphoenolpyruvate. 2-Phospho-D-glycerate <=> Phosphoenolpyruvate + H2O (R00658, EC 4.2.1.11). Catalysed by enolase 1/2/3: eno (AMJAP_0491).
6. Phosphoenolpyruvate <=> Oxaloacetate. Reaction R00345 (ppc), as in step 3 of module M00173.
7. Oxaloacetate <=> (S)-Malate. Reaction R00342 (mdh), as in step 8 of module M00982.
8. (S)-Malate <=> L-Malyl-CoA. Reaction R01256. No gene is listed for this step.
9. L-Malyl-CoA <=> Glyoxylate. Reaction R00473. No gene is listed for this step.
10. Glyoxylate <=> Glycine. Reaction R00588 (AMJAP_1636), as in step 2 of module M00346.

[Assimilatory sulfate reduction, sulfate => H2S (module M00176, partly present)]
1. Sulfate <=> Adenylyl sulfate. ATP + Sulfate <=> Diphosphate + Adenylyl sulfate (R00529, EC 2.7.7.4). Catalysed by bifunctional enzyme CysN/CysC: AMJAP_0862; sulfate adenylyltransferase subunit 1: AMJAP_0981; sulfate adenylyltransferase subunit 2: AMJAP_0863, AMJAP_0982.
2. Adenylyl sulfate <=> 3'-Phosphoadenylyl sulfate. ATP + Adenylyl sulfate <=> ADP + 3'-Phosphoadenylyl sulfate (R00509, EC 2.7.1.25). Catalysed by bifunctional enzyme CysN/CysC: AMJAP_0862.
3. 3'-Phosphoadenylyl sulfate <=> Sulfite. Thioredoxin + 3'-Phosphoadenylyl sulfate <=> Thioredoxin disulfide + Sulfite + Adenosine 3',5'-bisphosphate (R02021, EC 1.8.4.8). Catalysed by phosphoadenosine phosphosulfate reductase: cysH (AMJAP_0986).
4. Sulfite <=> Hydrogen sulfide. Hydrogen sulfide + 3 NADP+ + 3 H2O <=> Sulfite + 3 NADPH + 3 H+ (R00858, EC 1.8.1.2). Catalysed by sulfite reductase (NADPH) hemoprotein beta-component: AMJAP_0742, AMJAP_0984.

[Denitrification, nitrate => nitrogen (module M00529, partly present)]
1. Nitrate <=> Nitrite. Reaction R00798 (narG, narH, nasA, narI), as in step 1 of module M00530.
2. Nitrite <=> Nitric oxide. Reaction R00783 or R00785. No gene is listed for this step.
3. Nitric oxide <=> Nitrous oxide. 2 Nitric oxide + 2 Ferrocytochrome c + 2 H+ <=> Nitrous oxide + 2 Ferricytochrome c + H2O (R00294, EC 1.7.2.5). Catalysed by nitric oxide reductase subunit C: norC (AMJAP_3083); nitric oxide reductase subunit B: norB (AMJAP_3082).
4. Nitrous oxide <=> Nitrogen. Nitrogen + 2 Ferricytochrome c + H2O <=> Nitrous oxide + 2 Ferrocytochrome c + 2 H+ (R02804, EC 1.7.2.4). Catalysed by nitrous-oxide reductase: nosZ (AMJAP_1048).

[Dimethylsulfoniopropionate (DMSP) degradation, demethylation pathway, DMSP => methanethiol (module M00990, partly present)]
1. S,S-Dimethyl-beta-propiothetin <=> 3-(Methylthio)propanoate. Reaction R10333. No gene is listed for this step.
2. 3-(Methylthio)propanoate <=> 3-(Methylthio)propanoyl-CoA. ATP + 3-(Methylthio)propanoate + CoA <=> AMP + Diphosphate + 3-(Methylthio)propanoyl-CoA (R10820, EC 6.2.1.44). Catalysed by 3-(methylthio)propionyl---CoA ligase: AMJAP_0230, AMJAP_1440, AMJAP_2506.
3. 3-(Methylthio)propanoyl-CoA <=> 3-(Methylthio)acryloyl-CoA. 3-(Methylthio)propanoyl-CoA + Acceptor <=> 3-(Methylthio)acryloyl-CoA + Reduced acceptor (R11130, EC 1.3.99.41). Catalysed by 3-(methylsulfanyl)propanoyl-CoA dehydrogenase: AMJAP_2501, AMJAP_2919.
4. 3-(Methylthio)acryloyl-CoA <=> Methanethiol + Acetaldehyde. Reaction R10936. No gene is listed for this step.

[Further reactions]
* Acetyl-CoA <=> Malonyl-CoA. ATP + Acetyl-CoA + HCO3- <=> ADP + Orthophosphate + Malonyl-CoA (R00742, EC 6.4.1.2). Catalysed by acetyl-CoA carboxylase, biotin carboxylase subunit: accC (AMJAP_2742); acetyl-CoA carboxylase carboxyl transferase subunit alpha: accA (AMJAP_0488); acetyl-CoA carboxylase carboxyl transferase subunit beta: accD (AMJAP_1790); acetyl-CoA carboxylase biotin carboxyl carrier protein: accB (AMJAP_2741).
* 3-Hydroxypropionyl-CoA <=> Propenoyl-CoA. 3-Hydroxypropionyl-CoA <=> Propenoyl-CoA + H2O (R03045, EC 4.2.1.17). Catalysed by enoyl-CoA hydratase: paaF; 3-hydroxyacyl-CoA dehydrogenase / enoyl-CoA hydratase / 3-hydroxybutyryl-CoA epimerase / enoyl-CoA isomerase: AMJAP_2532, AMJAP_2913.
* Propenoyl-CoA <=> Propanoyl-CoA. Propanoyl-CoA + NADP+ <=> Propenoyl-CoA + NADPH + H+ (R00919, EC 1.3.1.-). Catalysed by acrylyl-CoA reductase (NADPH): AMJAP_2674.
* Crotonoyl-CoA <=> (S)-3-Hydroxybutanoyl-CoA. (S)-3-Hydroxybutanoyl-CoA <=> Crotonoyl-CoA + H2O (R03026, EC 4.2.1.17). Catalysed by enoyl-CoA hydratase: paaF; 3-hydroxyacyl-CoA dehydrogenase / enoyl-CoA hydratase / 3-hydroxybutyryl-CoA epimerase / enoyl-CoA isomerase: AMJAP_2532, AMJAP_2913.
* (S)-3-Hydroxybutanoyl-CoA <=> Acetoacetyl-CoA. (S)-3-Hydroxybutanoyl-CoA + NAD+ <=> Acetoacetyl-CoA + NADH + H+ (R01975, EC 1.1.1.35). Catalysed by 3-hydroxyacyl-CoA dehydrogenase / enoyl-CoA hydratase / 3-hydroxybutyryl-CoA epimerase / enoyl-CoA isomerase: AMJAP_2532, AMJAP_2913.
* Acetoacetyl-CoA <=> Acetyl-CoA. 2 Acetyl-CoA <=> CoA + Acetoacetyl-CoA (R00238, EC 2.3.1.16, 2.3.1.9). Catalysed by acetyl-CoA C-acetyltransferase: AMJAP_0179, AMJAP_2023, AMJAP_2251, AMJAP_2534, AMJAP_3103; acetyl-CoA acyltransferase: fadA.
* Acetoacetyl-CoA <=> (R)-3-Hydroxybutanoyl-CoA. (R)-3-Hydroxybutanoyl-CoA + NADP+ <=> Acetoacetyl-CoA + NADPH + H+ (R01977, EC 1.1.1.36). Catalysed by acetoacetyl-CoA reductase: AMJAP_0226, AMJAP_0937.
* (R)-3-Hydroxybutanoyl-CoA <=> Crotonoyl-CoA. (R)-3-Hydroxybutanoyl-CoA <=> Crotonoyl-CoA + H2O (R03027, EC 4.2.1.55). Catalysed by 3-hydroxybutyryl-CoA dehydratase: AMJAP_0228, AMJAP_1906.
* Oxaloacetate + Acetyl-CoA <=> Citrate. Citrate + CoA <=> Acetyl-CoA + H2O + Oxaloacetate (R00351, EC 2.3.3.1, 2.3.3.5). Catalysed by citrate synthase: gltA (AMJAP_1378); 2-methylcitrate synthase: prpC.
* Isocitrate <=> Oxalosuccinate. Isocitrate + NADP+ <=> Oxalosuccinate + NADPH + H+ (R01899, EC 1.1.1.42). Catalysed by isocitrate dehydrogenase: icd.
* Oxalosuccinate <=> 2-Oxoglutarate. Oxalosuccinate <=> 2-Oxoglutarate + CO2 (R00268, EC 1.1.1.42). Catalysed by isocitrate dehydrogenase: icd.
* 2-Oxoglutarate <=> L-Glutamate. L-Glutamate + NADP+ + H2O <=> 2-Oxoglutarate + Ammonia + NADPH + H+ (R00248, EC 1.4.1.13). Catalysed by glutamate synthase (NADPH) large chain: gltB (AMJAP_0306); glutamate synthase (NADPH) small chain: gltD (AMJAP_0307).
* 5-Oxopentanoate <=> Glutarate. 5-Oxopentanoate + NAD+ + H2O <=> Glutarate + NADH + H+ (R02401, EC 1.2.1.20). Catalysed by succinate-semialdehyde dehydrogenase / glutarate-semialdehyde dehydrogenase: AMJAP_0138, AMJAP_1974, AMJAP_2091, AMJAP_2312.
* Glutarate + 2-Oxoglutarate <=> (S)-2-Hydroxyglutarate + Succinate. Glutarate + 2-Oxoglutarate + Oxygen <=> (S)-2-Hydroxyglutarate + Succinate + CO2 (R12216, EC 1.14.11.64). Catalysed by glutarate dioxygenase: csiD (AMJAP_1265).
* (S)-2-Hydroxyglutarate <=> 2-Oxoglutarate. (S)-2-Hydroxyglutarate + Quinone <=> 2-Oxoglutarate + Hydroquinone (R12217, EC 1.1.5.13). Catalysed by (S)-2-hydroxyglutarate dehydrogenase: lhgO (AMJAP_1266).
* Glutarate <=> Glutaryl-CoA. Glutarate + Succinyl-CoA <=> Glutaryl-CoA + Succinate (R13035, EC 2.8.3.-). Catalysed by glutaryl-CoA transferase: AMJAP_2313.
* Glutaryl-CoA <=> Crotonoyl-CoA. Glutaryl-CoA + Electron-transferring flavoprotein <=> Crotonoyl-CoA + Reduced electron-transferring flavoprotein + CO2 (R02488, EC 1.3.8.6). Catalysed by glutaryl-CoA dehydrogenase: gcdH (AMJAP_2314).
* L-Lysine <=> D-Lysine (R00460, EC 5.1.1.10). Catalysed by amino-acid racemase: AMJAP_0998.
* (R)-2-Hydroxyglutarate <=> 2-Oxoglutarate (R13036, EC 1.1.-.-). Catalysed by (R)-2-hydroxyglutarate dehydrogenase: AMJAP_1598.
* Acetate <=> Acetyl-CoA. ATP + Acetate + CoA <=> AMP + Diphosphate + Acetyl-CoA (R00235, EC 6.2.1.1). Catalysed by acetyl-CoA synthetase: AMJAP_0182, AMJAP_0562, AMJAP_1429.
* Formate + Tetrahydrofolate <=> 10-Formyltetrahydrofolate. Tetrahydrofolate + Formate + ATP <=> ADP + Orthophosphate + 10-Formyltetrahydrofolate (R00943, EC 6.3.4.3). Catalysed by formate--tetrahydrofolate ligase: fhs (AMJAP_0084).
* 10-Formyltetrahydrofolate <=> 5,10-Methenyltetrahydrofolate. 5,10-Methenyltetrahydrofolate + H2O <=> 10-Formyltetrahydrofolate + H+ (R01655, EC 3.5.4.9). Catalysed by methylenetetrahydrofolate dehydrogenase (NADP+) / methenyltetrahydrofolate cyclohydrolase: AMJAP_1557, AMJAP_2491.
* 5,10-Methenyltetrahydrofolate <=> 5,10-Methylenetetrahydrofolate. 5,10-Methylenetetrahydrofolate + NADP+ <=> 5,10-Methenyltetrahydrofolate + NADPH (R01220, EC 1.5.1.5). Catalysed by methylenetetrahydrofolate dehydrogenase (NADP+) / methenyltetrahydrofolate cyclohydrolase: AMJAP_1557, AMJAP_2491.
* (2R)-3-Sulfolactate <=> 3-Sulfopyruvate. (2R)-3-Sulfolactate + NAD+ <=> 3-Sulfopyruvate + NADH + H+ (R07136, EC 1.1.1.37). Catalysed by malate dehydrogenase: mdh.
* 3-Oxopropanoate <=> Acetyl-CoA. 3-Oxopropanoate + CoA + NAD+ <=> Acetyl-CoA + CO2 + NADH + H+ (R00705, EC 1.2.1.18, 1.2.1.27). Catalysed by malonate-semialdehyde dehydrogenase (acetylating) / methylmalonate-semialdehyde dehydrogenase: AMJAP_2010, AMJAP_2107.
* 3-Oxopropanoate <=> Acetyl-CoA. 3-Oxopropanoate + CoA + NADP+ <=> Acetyl-CoA + CO2 + NADPH + H+ (R00706, EC 1.2.1.18). Catalysed by malonate-semialdehyde dehydrogenase (acetylating) / methylmalonate-semialdehyde dehydrogenase: AMJAP_2010, AMJAP_2107.
* D-Fructose 6-phosphate <=> D-Fructose 1,6-bisphosphate. ATP + D-Fructose 6-phosphate <=> ADP + D-Fructose 1,6-bisphosphate (R00756, EC 2.7.1.11). Catalysed by 6-phosphofructokinase 1: pfkA (AMJAP_0827).
* Oxaloacetate <=> Phosphoenolpyruvate. ATP + Oxaloacetate <=> ADP + Phosphoenolpyruvate + CO2 (R00341, EC 4.1.1.49). Catalysed by phosphoenolpyruvate carboxykinase (ATP): pckA (AMJAP_3250).
* (S)-Malate <=> Pyruvate + CO2. (S)-Malate + NADP+ <=> Pyruvate + CO2 + NADPH + H+ (R00216, EC 1.1.1.40). Catalysed by malate dehydrogenase (oxaloacetate-decarboxylating)(NADP+): maeB (AMJAP_0296).
* Nitrite <=> Ammonia. Ammonia + 3 NADP+ + 2 H2O <=> Nitrite + 3 NADPH + 3 H+ (R00789, EC 1.7.1.4). Catalysed by nitrite reductase [NAD(P)H] large subunit: AMJAP_2235.
* Thiosulfate <=> Sulfate. Thiosulfate + 5 H2O + 8 Ferricytochrome c <=> 2 Sulfate + 8 Ferrocytochrome c + 10 H+ (R10151). Catalysed by L-cysteine S-thiosulfotransferase: soxA1 (AMJAP_1132); L-cysteine S-thiosulfotransferase: soxX (AMJAP_1129); S-sulfosulfanyl-L-cysteine sulfohydrolase: soxB1 (AMJAP_1134); sulfane dehydrogenase subunit SoxC: soxC (AMJAP_1127); sulfur-oxidizing protein SoxY: AMJAP_1130, AMJAP_1314; sulfur-oxidizing protein SoxZ: soxZ (AMJAP_1131); S-disulfanyl-L-cysteine oxidoreductase SoxD: AMJAP_1128.
* Hydrogen sulfide <=> Sulfur. Hydrogen sulfide + 2 Ferricytochrome c <=> Sulfur + 2 Ferrocytochrome c + 2 H+ (R09499, EC 1.8.2.3). Catalysed by sulfide dehydrogenase [flavocytochrome c] flavoprotein chain: fccB (AMJAP_1601); cytochrome subunit of sulfide dehydrogenase: fccA (AMJAP_1602).
* Acetaldehyde <=> Acetate. Acetaldehyde + NAD+ + H2O <=> Acetate + NADH + H+ (R00710, EC 1.2.1.3). Catalysed by aldehyde dehydrogenase (NAD+): AMJAP_1553.
* Acetate <=> Acetyl-CoA. ATP + Acetate + CoA <=> ADP + Acetyl-CoA + Orthophosphate (R00229, EC 6.2.1.13). Catalysed by acetate---CoA ligase (ADP-forming): AMJAP_2985.
* Acetaldehyde <=> Acetate. Acetaldehyde + NADP+ + H2O <=> Acetate + NADPH + H+ (R00711, EC 1.2.1.-). Catalysed by aldehyde dehydrogenase: AMJAP_1324.
* Glycolate <=> Glyoxylate. Glycolate + Oxygen <=> Glyoxylate + Hydrogen peroxide (R00475, EC 1.1.3.15). Catalysed by glycolate dehydrogenase FAD-linked subunit: glcD (AMJAP_0106); glycolate dehydrogenase FAD-binding subunit: glcE (AMJAP_0105); glycolate dehydrogenase iron-sulfur subunit: glcF (AMJAP_0104).
